AGORA2 Enterococcus faecium LCT EF258: NAD metabolism
Organism: Enterococcus faecium LCT EF258
13 reactions and 16 genes.

1. NAD Kinase (NADK), EC 2.7.1.23
   ATP + NAD+ -> ADP + H+ + NADP+  (cytosol)
   Genes: D449_RS0109925 or WP_002315658.1

2. NAD kinase (dTTP) (NADK2), EC 2.7.1.23
   dTTP + NAD+ -> dTDP + H+ + NADP+  (cytosol)
   Genes: D449_RS0109925 or WP_002315658.1

3. nicotinamide-nucleotide adenylyltransferase (NMNAT), EC 2.7.7.1, 2.7.7.18
   ATP + H+ + NMN -> NAD+ + Diphosphate  (cytosol)
   Genes: D449_RS0111495

4. NMN phosphatase (NMNPH), EC 3.1.3.2
   ADP + H+ + NMN -> ATP + N-Ribosylnicotinamide  (cytosol)
   Genes: D449_RS0108305

5. Purine-Nucleoside Phosphorylase (PNP), EC 2.4.2.-, 2.4.2.1
   phosphate + N-Ribosylnicotinamide <-> H+ + Nicotinamide + alpha-D-Ribose 1-phosphate  (cytosol)
   Genes: (D449_RS0105140 or D449_RS0105145) or (WP_002291120.1 or WP_002291121.1)

6. nicotinamidase (NNAM), EC 3.5.1.19
   H2O + Nicotinamide -> Nicotinate + Ammonium  (cytosol)
   Genes: D449_RS0102755

7. NAPRTase (NAPRT), EC 2.4.2.11
   H+ + Nicotinate + 5-Phospho-alpha-D-ribose 1-diphosphate -> Nicotinate D-ribonucleotide + Diphosphate  (cytosol)
   Genes: D449_RS0110315 or WP_002291453.1

8. Nicotinate-Nucleotide Adenylyltransferase (NNATr), EC 2.7.7.1, 2.7.7.18
   ATP + H+ + Nicotinate D-ribonucleotide -> Deamino-NAD+ + Diphosphate  (cytosol)
   Genes: 1245478.3.2227_4.peg

9. NAD synthase (nh3) (NADS1), EC 6.3.1.5, 6.3.5.1
   ATP + Deamino-NAD+ + Ammonium -> AMP + H+ + NAD+ + Diphosphate  (cytosol)
   Genes: 1245478.3.1990.peg

10. NAD Synthase (Glutamine-Hydrolysing) (NADS2), EC 6.3.5.1
   ATP + Deamino-NAD+ + L-glutamine + H2O -> AMP + L-glutamate + H+ + NAD+ + Diphosphate  (cytosol)
   Genes: WP_002292229.1

11. Nicotinate-nucleotide dimethylbenzimidazole phosphoribosyltransferase (NNDMBRT), EC 2.4.2.21
   5,6-Dimethylbenzimidazole + Nicotinate D-ribonucleotide -> N1-(5-Phospho-alpha-D-ribosyl)-5,6-dimethylbenzimidazole + H+ + Nicotinate  (cytosol)

12. nucleotide phosphatase (NP1_r), EC 2.4.2.1
   H+ + Nicotinate + alpha-D-Ribose 1-phosphate <-> Nicotinate D-ribonucleoside + phosphate  (cytosol)
   Genes: (D449_RS0105145 or D449_RS0105140) or (WP_002291121.1 or WP_002291120.1)

13. NADH peroxidase (NPR)
   Hydrogen peroxide + H+ + NADH -> 2 H2O + NAD+  (cytosol)
   Genes: (WP_002336057.1 or D449_RS0103550) or (D449_RS0103550 or WP_002336057.1)